Chlamydomonas_reinhardtii_CC4414_GSMM (pramotec/GSMN_chlamy): Nicotinate and nicotinamide metabolism
Organism: Chlamydomonas reinhardtii
29 reactions and 33 genes.

- ATP + NAD+ → ADP + H+ + NADP+ in the cytosol. ATP:NAD+ 2'-phosphotransferase (EC 2.7.1.23), encoded by g4929.t1 or g5556.t1 or g5801.t1. Included by getModelFromHomology
- ATP + 2 H+ + Nicotinamide mononucleotide ⇌ NAD+ + Diphosphate in the nucleus. ATP:nicotinamide-nucleotide adenylyltransferase, nucleus (EC 2.7.7.1, 2.7.7.18), no gene assigned. additional rxns from iCre1355 model
- ATP + H+ + Nicotinate D-ribonucleotide ⇌ Deamino-NAD+ + Diphosphate in the nucleus. ATP:nicotinamide-nucleotide adenylyltransferase, nucleus (EC 2.7.7.1, 2.7.7.18), no gene assigned. additional rxns from iCre1355 model
- L-Aspartate + O2 → Hydrogen peroxide + H+ + Iminoaspartate in the mitochondria. L-aspartate:oxygen oxidoreductase (EC 1.4.1.21), encoded by g1392.t1. Included by getModelFromHomology
- Dihydroxyacetone phosphate + Iminoaspartate → 2 H2O + Phosphate + Quinolinate in the mitochondria. quinolinate synthase (EC 2.5.1.72), encoded by g14152.t1 or g4532.t1. Included by getModelFromHomology
- 2 H+ + 5-Phospho-alpha-D-ribose 1-diphosphate + Quinolinate → CO2 + Nicotinate D-ribonucleotide + Diphosphate in the mitochondria. nicotinate-nucleotide diphosphorylase (carboxylating) (EC 2.4.2.19), encoded by g11179.t1 or g11392.t1. Included by getModelFromHomology
- dnad + h2o → amp + 2 h + nicrnt in the cytosol. Deamino-NAD+ nucleotidohydrolase (EC 3.6.1.22, 3.6.1.9), encoded by g3560.t1.
- h2o + nicrnt → nicrns + pi in the cytosol. 5'-nucleotidase (EC 3.1.3.-, 3.1.3.5), encoded by g3912.t1.
- nicrns + pi ⇌ h + nac + r1p in the cytosol. Nucleotide phosphatase, encoded by g11167.t1.
- pi + rnam ⇌ h + ncam + r1p in the cytosol. Purine-nucleoside phosphorylase, encoded by g11167.t1.
- h + ncam + prpp → nmn + ppi in the cytosol. NMN synthetase (EC 2.4.2.12), encoded by g1441.t1.
- h2o + nmn → pi + rnam in the cytosol. Nicotinamide ribonucleotide phosphohydrolase, encoded by g13392.t1.
- h2o + ncam → nac + nh4 in the cytosol. Nicotinamidase (EC 3.5.1.19), encoded by g3081.t1.
- ATP + Deamino-NAD+ + L-Glutamine + H2O → AMP + L-Glutamate + 2 H+ + NAD+ + Diphosphate in the chloroplast. deamido-NAD+:L-glutamine amido-ligase (AMP-forming), chloroplast (EC 6.3.5.1), encoded by g16884.t1 or g16985.t1 or g17647.t1. Included by getModelFromHomology
- NAD+ + Phosphate → H2O + NADP+ in the cytosol. NADP+ 2'-phosphohydrolase (EC 3.1.3.-, 3.1.3.1, 3.1.3.2), no gene assigned. additional rxns from iCre1355 model
- h2o + nad → amp + 2 h + nmn in the cytosol. NAD diphosphatase (EC 3.6.1.22, 3.6.1.9), encoded by g3560.t1 or g4329.t1.
- atp + nad → adp + h + nadp in the cytosol. NAD kinase (EC 2.7.1.23), encoded by g4929.t1 or g5556.t1.
- NAD+ + NADPH ⇌ NADH + NADP+ in the mitochondria. NADPH:NAD+ oxidoreductase (EC 1.6.1.1, 1.6.1.2, 1.6.1.3), encoded by g10826.t1. Included by getModelFromHomology
- H2O + NAD+ → AMP + 3 H+ + Nicotinamide mononucleotide in the cytosol. NAD+ phosphohydrolase (EC 3.6.1.22, 3.6.1.9), no gene assigned. additional rxns from iCre1355 model
- ATP + 2 H+ + Nicotinamide mononucleotide ⇌ NAD+ + Diphosphate in the cytosol. ATP:nicotinamide-nucleotide adenylyltransferase (EC 2.7.7.1, 2.7.7.18), no gene assigned. additional rxns from iCre1355 model
- Nicotinamide mononucleotide + Diphosphate ⇌ Nicotinamide + 5-Phospho-alpha-D-ribose 1-diphosphate in the cytosol. nicotinamide phosphoribosyltransferase (EC 2.4.2.12), encoded by g1441.t1. Included by getModelFromHomology
- H2O + Nicotinamide → Nicotinate + Ammonium in the cytosol. nicotinamide amidohydrolase (EC 3.5.1.19), encoded by g6632.t1 or g961.t1 or g3081.t1. Included by getModelFromHomology
- H2O + Nicotinamide mononucleotide → Phosphate + N-Ribosylnicotinamide in the cytosol. nicotinamide ribonucleotide phosphohydrolase (EC 3.1.3.-, 3.1.3.5), encoded by g13391.t1 or g13392.t1 or g7011.t1 or g9898.t1. Included by getModelFromHomology
- ATP + H+ + Nicotinate D-ribonucleotide ⇌ Deamino-NAD+ + Diphosphate in the cytosol. ATP:nicotinamide-nucleotide adenylyltransferase (EC 2.7.7.1, 2.7.7.18), no gene assigned. additional rxns from iCre1355 model
- ATP + Deamino-NAD+ + L-Glutamine + H2O → AMP + L-Glutamate + H+ + NAD+ + Diphosphate in the cytosol. deamido-NAD+:L-glutamine amido-ligase (AMP-forming) (EC 6.3.5.1), encoded by g16884.t1 or g16985.t1 or g17647.t1. Included by getModelFromHomology
- Deamino-NAD+ + H2O → AMP + 2 H+ + Nicotinate D-ribonucleotide in the cytosol. deamino-NAD+ nucleotidohydrolase (EC 3.6.1.22, 3.6.1.9), encoded by g11326.t1 or g1095.t1 or g1096.t1 or g12109.t1 or g5318.t1 or g10461.t1 or g10352.t1 or g13452.t1 or g13210.t1 or g3560.t1. Included by getModelFromHomology
- H2O + Nicotinate D-ribonucleotide ⇌ Nicotinate D-ribonucleoside + Phosphate in the cytosol. nicotinate D-ribonucleotide phosphohydrolase, encoded by g13391.t1 or g13392.t1 or g7011.t1 or g9898.t1. Included by getModelFromHomology
- ATP + Nicotinate D-ribonucleoside → ADP + H+ + Nicotinate D-ribonucleotide in the cytosol. nicotinate D-ribonucleotide synthase (ATP) (EC 2.7.1.173), no gene assigned. additional rxns from iCre1355 model
- ATP + Deamino-NAD+ + Ammonium → AMP + H+ + NAD+ + Diphosphate in the cytosol. deamido-NAD+:ammonia ligase (AMP-forming) (EC 6.3.1.5, 6.3.5.1), encoded by g16884.t1 or g16985.t1 or g17647.t1. Included by getModelFromHomology

Genes: g4929.t1, g5556.t1, g5801.t1, g1392.t1, g3560.t1, g16884.t1, g16985.t1, g17647.t1, g11326.t1, g1095.t1, g1096.t1, g12109.t1, g5318.t1, g10461.t1, g10352.t1, g13452.t1, g13210.t1, g6632.t1, g961.t1, g3081.t1, g4329.t1, g1441.t1, g13391.t1, g13392.t1, g7011.t1, g9898.t1, g11179.t1, g11392.t1, g10826.t1, g11167.t1, g3912.t1, g14152.t1, g4532.t1